One subsystem of workspaceFinalTests12thSep (franciscozorrilla/Chalmers-iGEM2018), a genome-scale metabolic model of an organism or community that the file does not name: 5 reactions.

1. ATP:D-xylulose 5-phosphotransferase, EC 2.7.1.17
   ATP + D-Xylulose <=> ADP + D-Xylulose 5-phosphate  (system)

2. 5-Dehydro-4-deoxy-D-glucuronate ketol-isomerase, EC 5.3.1.17
   5-Dehydro-4-deoxy-D-glucuronate <=> (4S)-4,6-Dihydroxy-2,5-dioxohexanoate  (system)

3. D-mannonate hydro-lyase, EC 4.2.1.8
   D-Mannonate <=> 2-Dehydro-3-deoxy-D-gluconate + H2O  (system)

4. ATP:L-xylulose 1-phosphotransferase, EC 2.7.1.5
   ATP + L-Xylulose => ADP + L-Xylulose 1-phosphate  (system)

5. L-xylulose 1-phosphate glycolaldehyde-lyase (glycerone-phosphate-forming), EC 4.1.2.19
   L-Xylulose 1-phosphate => Dihydroxyacetone phosphate + Glycolaldehyde  (system)

Subsystem: Pentose and glucuronate interconversions